One subsystem of Path2Models BMID000000142425, a genome-scale metabolic model of Calothrix sp. PCC 6303: 2 reactions and 2 genes.
The model assigns no subsystems; reactions are grouped by the KEGG pathway of their KEGG reaction, so a group may be only a fragment of its pathway. Arrows are two-way because the pipeline did not curate directions.

- H(+) + NADH(2-) + aldehyde ⇌ NAD(+) + a primary alcohol in the intracellular. primary_alcohol:NAD+ oxidoreductase (EC 1.1.1.1, 1.1.1.71), encoded by Cal6303_5270.
- diphosphate(3-) + AMP + palmitoyl-CoA ⇌ palmitate + CoA + ATP in the intracellular. Palmitate:CoA ligase (AMP-forming) (EC 6.2.1.12, 6.2.1.3), encoded by Cal6303_4625.

Genes: Cal6303_5270, Cal6303_4625

Subsystem: Fatty acid degradation